Cardiolipin Biosynthesis CL(16:0/21:0/i-21:0/25:0) (SMP0207784)

Organism: Homo sapiens
Category: Metabolite Pathway / Metabolic

Summary
Cardiolipin (CL) is an important component of the inner mitochondrial membrane where it constitutes about 20% of the total lipid composition. It is essential for the optimal function of numerous enzymes that are involved in mitochondrial energy metabolism (Wikipedia). Cardiolipin biosynthesis occurs mainly in the mitochondria, but there also exists an alternative synthesis route for CDP-diacylglycerol that takes place in the endoplasmic reticulum. This second route may supplement this pathway. All membrane-localized enzymes are coloured dark green in the image. First, dihydroxyacetone phosphate (or glycerone phosphate) from glycolysis is used by the cytosolic enzyme glycerol-3-phosphate dehydrogenase [NAD(+)] to synthesize sn-glycerol 3-phosphate. Second, the mitochondrial outer membrane enzyme glycerol-3-phosphate acyltransferase esterifies an acyl-group to the sn-1 position of sn-glycerol 3-phosphate to form 1-acyl-sn-glycerol 3-phosphate (lysophosphatidic acid or LPA). Third, the enzyme 1-acyl-sn-glycerol-3-phosphate acyltransferase converts LPA into phosphatidic acid (PA or 1,2-diacyl-sn-glycerol 3-phosphate) by esterifying an acyl-group to the sn-2 position of the glycerol backbone. PA is then transferred to the inner mitochondrial membrane to continue cardiolipin synthesis. Fourth, magnesium-dependent phosphatidate cytidylyltransferase catalyzes the conversion of PA into CDP-diacylglycerol. Fifth, CDP-diacylglycerol--glycerol-3-phosphate 3-phosphatidyltransferase synthesizes phosphatidylglycerophosphate (PGP). Sixth, phosphatidylglycerophosphatase and protein-tyrosine phosphatase dephosphorylates PGP to form phosphatidylglycerol (PG). Last, cardiolipin synthase catalyzes the synthesis of cardiolipin by transferring a phosphatidyl group from a second CDP-diacylglycerol to PG. It requires a divalent metal cation cofactor.

References
PMID 16678169, PMID 21173190, PMID 22409430, PMID 18238778, PMID 24549054, PMID 7772607, PMID 14702039, PMID 17974005